Lactobacillus paracasei subsp. paracasei Lpp43 (Tjmoutinho/Lactobacillus): Peptidoglycan biosynthesis
Organism: Lacticaseibacillus paracasei subsp. paracasei Lpp43
7 reactions and 5 genes.
The model file names no subsystems; reactions are grouped by the subsystem or pathway that their identifiers have in BiGG, VMH, KEGG or MetaCyc, so a group may be only a fragment of its pathway.

1. UDP-N-acetylmuramoyl-L-alanyl-D-glutamate:L-lysine gamma-ligase (ADP-forming) (rxn02009_c), EC 6.3.2.7
   ATP + L-Lysine + UDP-N-acetylmuramoyl-L-alanyl-D-glutamate ⇌ ADP + Phosphate + H+ + UDP-N-acetylmuramoyl-L-alanyl-D-glutamyl-L-lysine  (cytosol)
   Genes: 1256212_._3_._peg_._534

2. Undecaprenyl-diphosphate phosphohydrolase (rxn03901_c), EC 3.6.1.27
   H2O + Bactoprenyl diphosphate → Phosphate + 2 H+ + Undecaprenylphosphate  (cytosol)
   Genes: 1256212_._3_._peg_._16

3. UDPMurAc(oyl-L-Ala-D-gamma-Glu-L-Lys-D-Ala-D-Ala):undecaprenyl-phosphate phospho-N-acetylmuramoyl-pentapeptide-transferase (rxn03903_c), EC 2.7.8.13
   Undecaprenylphosphate + UDPMurAc(oyl-L-Ala-D-gamma-Glu-L-Lys-D-Ala-D-Ala) ⇌ UMP + MurAc(oyl-L-Ala-D-gamma-Glu-L-Lys-D-Ala-D-Ala)-diphospho- undecaprenol  (cytosol)
   Genes: 1256212_._3_._peg_._1895

4. UDP-N-acetylmuramoyl-L-alanyl-gamma-D-glutamyl-meso-2,6-diaminopimeloyl-D-alanyl-D-alanine:undecaprenyl-phosphate phospho-N-acetylmuramoyl-pentapeptide-transferase (rxn03904_c), EC 2.7.8.13
   Undecaprenylphosphate + UDP-N-acetylmuramoyl-L-alanyl-D-glutamyl-6-carboxy-L-lysyl-D-alanyl- D-alanine ⇌ UMP + Undecaprenyl-diphospho-N-acetylmuramoyl-L-alanyl-D-glutamyl-meso-2-6-diaminopimeloyl-D-alanyl-D-alanine  (cytosol)
   Genes: 1256212_._3_._peg_._1895

5. UDP-N-acetyl-D-glucosamine:undecaprenyl-diphospho-N-acetylmuramoyl-L-alanyl-gamma-D-glutamyl-meso-2,6-diaminopimeloyl-D-alanyl-D-alanine 4-beta-N-acetylglucosaminlytransferase (rxn03408_c), EC 2.4.1.227
   UDP-N-acetylglucosamine + Undecaprenyl-diphospho-N-acetylmuramoyl-L-alanyl-D-glutamyl-meso-2-6-diaminopimeloyl-D-alanyl-D-alanine ⇌ UDP + Undecaprenyl-diphospho-N-acetylmuramoyl--N-acetylglucosamine-L-ala-D-glu-meso-2-6-diaminopimeloyl-D-ala-D-ala  (cytosol)
   Genes: 1256212_._3_._peg_._1897

6. UDP-N-acetyl-D-glucosamine:N-acetyl-alpha-D-muramyl(oyl-L-Ala-gamma-D-Glu-L-Lys-D-Ala-D-Ala)-diphosphoundecaprenol 4-beta-N-acetylglucosaminlytransferase (rxn03933_c), EC 2.4.1.227
   UDP-N-acetylglucosamine + MurAc(oyl-L-Ala-D-gamma-Glu-L-Lys-D-Ala-D-Ala)-diphospho- undecaprenol ⇌ UDP + Undecaprenyl-diphospho-N-acetylmuramoyl-(N-acetylglucosamine)-L-alanyl-gamma-D-glutamyl-L-lysyl-D-alanyl-D-alanine  (cytosol)
   Genes: 1256212_._3_._peg_._1897

7. Undecaprenyl-diphospho-N-acetylmuramoyl-(N-acetylglucosamine)-L-alanyl-gamma-D-glutamyl-L-lysyl-D-alanyl-D-alanine:ammonia ligase (ADP-forming) (rxn03407_c), EC 6.3.5.-
   ATP + NH3 + Undecaprenyl-diphospho-N-acetylmuramoyl-(N-acetylglucosamine)-L-alanyl-gamma-D-glutamyl-L-lysyl-D-alanyl-D-alanine → ADP + Phosphate + H+ + Undecaprenyl-diphospho-N-acetylmuramoyl-(N-acetylglucosamine)-L-alanyl-D-isoglutaminyl-L-lysyl-D-alanyl-D-alanine  (cytosol)
   Genes: 1256212_._3_._peg_._3008

Genes: 1256212_._3_._peg_._1897, 1256212_._3_._peg_._1895, 1256212_._3_._peg_._534, 1256212_._3_._peg_._3008, 1256212_._3_._peg_._16